2-Oxocarboxylic acid metabolism - Bradyrhizobium sp. BTAi1
KEGG pathway bbt01210
Organism: Bradyrhizobium sp. BTAi1 (Prokaryotes > Bacteria > Alphaproteobacteria > Bradyrhizobium)
Genes are placed on KEGG's reference pathway by orthology. The organism may not use every step.
Class: Pathway map

Valine/isoleucine biosynthesis, pyruvate => valine / 2-oxobutanoate => isoleucine (module M00019, complete in this genome):
(1) Pyruvate => (S)-2-Acetolactate. (S)-2-Acetolactate + CO2 <=> 2 Pyruvate (R00226, EC 2.2.1.6). Catalysed by acetolactate synthase I/II/III large subunit: BBta_1253, BBta_2937, BBta_4075, BBta_4676, ilvI (BBta_6087), BBta_6653; acetolactate synthase I/III small subunit: ilvH (BBta_6085).
(2) (S)-2-Acetolactate <=> 3-Hydroxy-3-methyl-2-oxobutanoic acid (R05071, EC 1.1.1.86). Catalysed by ketol-acid reductoisomerase: ilvC (BBta_6082).
(3) 3-Hydroxy-3-methyl-2-oxobutanoic acid => (R)-2,3-Dihydroxy-3-methylbutanoate. (R)-2,3-Dihydroxy-3-methylbutanoate + NADP+ <=> 3-Hydroxy-3-methyl-2-oxobutanoic acid + NADPH + H+ (R04440, EC 1.1.1.86). Catalysed by ketol-acid reductoisomerase: ilvC.
* Alternative to steps 2-3: (S)-2-Acetolactate => (R)-2,3-Dihydroxy-3-methylbutanoate. (R)-2,3-Dihydroxy-3-methylbutanoate + NADP+ <=> (S)-2-Acetolactate + NADPH + H+ (R04439, EC 1.1.1.86). Catalysed by ketol-acid reductoisomerase: ilvC.
(4) (R)-2,3-Dihydroxy-3-methylbutanoate => 3-Methyl-2-oxobutanoic acid. (R)-2,3-Dihydroxy-3-methylbutanoate <=> 3-Methyl-2-oxobutanoic acid + H2O (R04441, EC 4.2.1.9). Catalysed by dihydroxy-acid dehydratase: ilvD (BBta_2674), ilvD (BBta_4456), ilvD (BBta_5433).
(5) 3-Methyl-2-oxobutanoic acid <=> L-Valine. L-Valine + 2-Oxoglutarate <=> 3-Methyl-2-oxobutanoic acid + L-Glutamate (R01214, EC 2.6.1.42). Catalysed by branched-chain amino acid aminotransferase: BBta_0618, BBta_1739.
(6) New starting compound: 2-Oxobutanoate => (S)-2-Aceto-2-hydroxybutanoate. Pyruvate + 2-Oxobutanoate <=> (S)-2-Aceto-2-hydroxybutanoate + CO2 (R08648, EC 2.2.1.6). Catalysed by acetolactate synthase I/II/III large subunit: BBta_1253, BBta_2937, BBta_4075, BBta_4676, ilvI, BBta_6653; acetolactate synthase I/III small subunit: ilvH.
(7) (S)-2-Aceto-2-hydroxybutanoate <=> (R)-3-Hydroxy-3-methyl-2-oxopentanoate (R05069, EC 1.1.1.86). Catalysed by ketol-acid reductoisomerase: ilvC.
(8) (R)-3-Hydroxy-3-methyl-2-oxopentanoate => (R)-2,3-Dihydroxy-3-methylpentanoate. (R)-2,3-Dihydroxy-3-methylpentanoate + NADP+ <=> (R)-3-Hydroxy-3-methyl-2-oxopentanoate + NADPH + H+ (R05068, EC 1.1.1.86). Catalysed by ketol-acid reductoisomerase: ilvC.
(9) (R)-2,3-Dihydroxy-3-methylpentanoate => (S)-3-Methyl-2-oxopentanoic acid. (R)-2,3-Dihydroxy-3-methylpentanoate <=> (S)-3-Methyl-2-oxopentanoic acid + H2O (R05070, EC 4.2.1.9). Catalysed by dihydroxy-acid dehydratase: ilvD.
(10) (S)-3-Methyl-2-oxopentanoic acid <=> L-Isoleucine. L-Isoleucine + 2-Oxoglutarate <=> (S)-3-Methyl-2-oxopentanoic acid + L-Glutamate (R02199, EC 2.6.1.42). Catalysed by branched-chain amino acid aminotransferase: BBta_0618, BBta_1739.

Citrate cycle, first carbon oxidation, oxaloacetate => 2-oxoglutarate (module M00010, complete in this genome):
(1) Oxaloacetate + Acetyl-CoA => Citrate. Citrate + CoA <=> Acetyl-CoA + H2O + Oxaloacetate (R00351, EC 2.3.3.1). Catalysed by citrate synthase: gltA (BBta_4502), BBta_7567, BBta_7568.
(2) Citrate => Isocitrate. Citrate <=> cis-Aconitate + H2O (R01325, EC 4.2.1.3). Catalysed by aconitate hydratase: acnA (BBta_0382). Then: Isocitrate <=> cis-Aconitate + H2O (R01900, EC 4.2.1.3). Catalysed by aconitate hydratase: acnA. Alternatively: Citrate <=> Isocitrate (R01324, EC 4.2.1.3). Catalysed by aconitate hydratase: acnA.
(3) Isocitrate => 2-Oxoglutarate. Isocitrate + NADP+ <=> Oxalosuccinate + NADPH + H+ (R01899, EC 1.1.1.42). Catalysed by isocitrate dehydrogenase: icd (BBta_5427). Then: Oxalosuccinate <=> 2-Oxoglutarate + CO2 (R00268, EC 1.1.1.42). Catalysed by isocitrate dehydrogenase: icd. Alternatively: Isocitrate + NADP+ <=> 2-Oxoglutarate + CO2 + NADPH + H+ (R00267, EC 1.1.1.42). Catalysed by isocitrate dehydrogenase: icd.

Ornithine biosynthesis, glutamate => ornithine (module M00028, complete in this genome):
(1) L-Glutamate => N-Acetyl-L-glutamate. Acetyl-CoA + L-Glutamate <=> CoA + N-Acetyl-L-glutamate (R00259, EC 2.3.1.1). Catalysed by glutamate N-acetyltransferase / amino-acid N-acetyltransferase: argJ (BBta_7590).
(2) N-Acetyl-L-glutamate => N-Acetyl-L-glutamate 5-phosphate. ATP + N-Acetyl-L-glutamate <=> ADP + N-Acetyl-L-glutamate 5-phosphate (R02649, EC 2.7.2.8). Catalysed by acetylglutamate kinase: argB (BBta_7329).
(3) N-Acetyl-L-glutamate 5-phosphate => N-Acetyl-L-glutamate 5-semialdehyde. N-Acetyl-L-glutamate 5-semialdehyde + Orthophosphate + NADP+ <=> N-Acetyl-L-glutamate 5-phosphate + NADPH + H+ (R03443, EC 1.2.1.38). Catalysed by N-acetyl-gamma-glutamyl-phosphate reductase: argC (BBta_1151), argC (BBta_3983).
(4) N-Acetyl-L-glutamate 5-semialdehyde => N-Acetylornithine. N-Acetylornithine + 2-Oxoglutarate <=> N-Acetyl-L-glutamate 5-semialdehyde + L-Glutamate (R02283, EC 2.6.1.11). Catalysed by acetylornithine/N-succinyldiaminopimelate aminotransferase: argD (BBta_0759), argM (BBta_4143).
(5) N-Acetylornithine => L-Ornithine. N-Acetylornithine + H2O <=> Acetate + L-Ornithine (R00669, EC 3.5.1.16). Catalysed by acetylornithine deacetylase: BBta_3717, BBta_3889, BBta_4285. Alternatively: N-Acetylornithine + L-Glutamate <=> L-Ornithine + N-Acetyl-L-glutamate (R02282, EC 2.3.1.35). Catalysed by glutamate N-acetyltransferase / amino-acid N-acetyltransferase: argJ.

Leucine biosynthesis, 2-oxoisovalerate => 2-oxoisocaproate (module M00432, complete in this genome):
(1) 3-Methyl-2-oxobutanoic acid + Acetyl-CoA => alpha-Isopropylmalate. alpha-Isopropylmalate + CoA <=> Acetyl-CoA + 3-Methyl-2-oxobutanoic acid + H2O (R01213, EC 2.3.3.13). Catalysed by 2-isopropylmalate synthase: BBta_3501, leuA (BBta_6044).
(2) alpha-Isopropylmalate => (2R,3S)-3-Isopropylmalate. alpha-Isopropylmalate <=> 2-Isopropylmaleate + H2O (R03968, EC 4.2.1.33). Catalysed by 3-isopropylmalate/(R)-2-methylmalate dehydratase large subunit: leuC (BBta_0363), leuC (BBta_5998); 3-isopropylmalate/(R)-2-methylmalate dehydratase small subunit: leuD (BBta_0351), leuD (BBta_5999). Then: (2R,3S)-3-Isopropylmalate <=> 2-Isopropylmaleate + H2O (R04001, EC 4.2.1.33). Catalysed by 3-isopropylmalate/(R)-2-methylmalate dehydratase large subunit: leuC; 3-isopropylmalate/(R)-2-methylmalate dehydratase small subunit: leuD.
(3) (2R,3S)-3-Isopropylmalate => 4-Methyl-2-oxopentanoate. (2R,3S)-3-Isopropylmalate + NAD+ <=> (2S)-2-Isopropyl-3-oxosuccinate + NADH + H+ (R04426, EC 1.1.1.85). Catalysed by 3-isopropylmalate dehydrogenase: leuB (BBta_0340), BBta_2804. Then: 4-Methyl-2-oxopentanoate + CO2 <=> (2S)-2-Isopropyl-3-oxosuccinate (R01652). Non-enzymatic.

Isoleucine biosynthesis, pyruvate => 2-oxobutanoate (module M00535, partly present):
(1) Pyruvate => (R)-2-Methylmalate. Reaction R07399. No gene is listed for this step.
(2) (R)-2-Methylmalate => 2-Methylmaleate. (R)-2-Methylmalate <=> 2-Methylmaleate + H2O (R03896, EC 4.2.1.35). Catalysed by 3-isopropylmalate/(R)-2-methylmalate dehydratase large subunit: leuC; 3-isopropylmalate/(R)-2-methylmalate dehydratase small subunit: leuD.
(3) 2-Methylmaleate => D-erythro-3-Methylmalate. 2-Methylmaleate + H2O <=> D-erythro-3-Methylmalate (R03898, EC 4.2.1.35). Catalysed by 3-isopropylmalate/(R)-2-methylmalate dehydratase large subunit: leuC; 3-isopropylmalate/(R)-2-methylmalate dehydratase small subunit: leuD.
(4) D-erythro-3-Methylmalate => 2-Oxobutanoate. 2-Oxobutanoate + CO2 + NADH + H+ <=> D-erythro-3-Methylmalate + NAD+ (R00994, EC 1.1.1.85). Catalysed by 3-isopropylmalate dehydrogenase: leuB, BBta_2804.

Further reactions:
* L-Aspartate => 4-Phospho-L-aspartate. ATP + L-Aspartate <=> ADP + 4-Phospho-L-aspartate (R00480, EC 2.7.2.4). Catalysed by aspartate kinase: lysC (BBta_7602).
* 4-Phospho-L-aspartate => L-Aspartate 4-semialdehyde. L-Aspartate 4-semialdehyde + Orthophosphate + NADP+ <=> 4-Phospho-L-aspartate + NADPH + H+ (R02291, EC 1.2.1.11). Catalysed by aspartate-semialdehyde dehydrogenase: asd (BBta_0344), asd (BBta_4365).
* Links 2-Oxoglutarate + L-Phenylalanine and L-Glutamate + Phenylpyruvate. L-Phenylalanine + 2-Oxoglutarate <=> Phenylpyruvate + L-Glutamate (R00694, EC 2.6.1.1). Catalysed by aspartate aminotransferase: aatB (BBta_1248), aatA (BBta_1801).
* Links 2-Oxoglutarate + L-Tyrosine and L-Glutamate + 3-(4-Hydroxyphenyl)pyruvate. L-Tyrosine + 2-Oxoglutarate <=> 3-(4-Hydroxyphenyl)pyruvate + L-Glutamate (R00734, EC 2.6.1.1). Catalysed by aspartate aminotransferase: aatB, aatA.
* 2-Oxoglutarate => Succinyl-CoA. 2 Reduced ferredoxin + Succinyl-CoA + CO2 + 2 H+ <=> 2 Oxidized ferredoxin + 2-Oxoglutarate + CoA (R01197, EC 1.2.7.11, 1.2.7.3). Catalysed by 2-oxoglutarate/2-oxoacid ferredoxin oxidoreductase subunit alpha: BBta_6308; 2-oxoglutarate/2-oxoacid ferredoxin oxidoreductase subunit beta: BBta_6309.
* 2-Oxoglutarate => Succinyl-CoA. 2-Oxoglutarate + CoA + NAD+ <=> Succinyl-CoA + CO2 + NADH + H+ (R08549, EC 1.2.1.105). Catalysed by 2-oxoglutarate dehydrogenase E1 component: sucA (BBta_0395); dihydrolipoyl dehydrogenase: lpd (BBta_0398), lpD (BBta_4459); 2-oxoglutarate dehydrogenase E2 component (dihydrolipoamide succinyltransferase): sucB (BBta_0396).
* 2-Oxoadipate => Glutaryl-CoA. 2-Oxoadipate + CoA + NAD+ <=> Glutaryl-CoA + CO2 + NADH + H+ (R01933, EC 1.2.1.-). Catalysed by dihydrolipoyl dehydrogenase: lpd, lpD; 2-oxoglutarate dehydrogenase E2 component (dihydrolipoamide succinyltransferase): sucB.
* 2-Oxoadipate <=> L-2-Aminoadipate. L-2-Aminoadipate + 2-Oxoglutarate <=> 2-Oxoadipate + L-Glutamate (R01939, EC 2.6.1.39). Catalysed by 2-aminoadipate transaminase: BBta_2449.
* Pyruvate => Acetyl-CoA. Pyruvate + CoA + NAD+ <=> Acetyl-CoA + CO2 + NADH + H+ (R00209, EC 1.2.1.104). Catalysed by pyruvate dehydrogenase E1 component subunit alpha: pdhA (BBta_4463); pyruvate dehydrogenase E1 component subunit beta: pdhB (BBta_4462); pyruvate dehydrogenase E1 component: BBta_2830; dihydrolipoyl dehydrogenase: lpd, lpD; pyruvate dehydrogenase E2 component (dihydrolipoyllysine-residue acetyltransferase): pdhC (BBta_4460).
* Pyruvate => Acetyl-CoA. 2 Reduced ferredoxin + Acetyl-CoA + CO2 + 2 H+ <=> 2 Oxidized ferredoxin + Pyruvate + CoA (R01196, EC 1.2.7.11). Catalysed by 2-oxoglutarate/2-oxoacid ferredoxin oxidoreductase subunit alpha: BBta_6308; 2-oxoglutarate/2-oxoacid ferredoxin oxidoreductase subunit beta: BBta_6309.
* 3-Methyl-2-oxobutanoic acid => 2-Methylpropanoyl-CoA. 3-Methyl-2-oxobutanoic acid + CoA + NAD+ <=> 2-Methylpropanoyl-CoA + CO2 + NADH + H+ (R01210, EC 1.2.1.25). Catalysed by dihydrolipoyl dehydrogenase: lpd, lpD.
* 2-Oxobutanoate <=> (S)-2-Aminobutanoate. (S)-2-Aminobutanoate + 2-Oxoglutarate <=> 2-Oxobutanoate + L-Glutamate (R10991, EC 2.6.1.42). Catalysed by branched-chain amino acid aminotransferase: BBta_0618, BBta_1739.
* (S)-3-Methyl-2-oxopentanoic acid => (S)-2-Methylbutanoyl-CoA. (S)-3-Methyl-2-oxopentanoic acid + CoA + NAD+ <=> (S)-2-Methylbutanoyl-CoA + CO2 + NADH + H+ (R03171, EC 1.2.1.25). Catalysed by dihydrolipoyl dehydrogenase: lpd, lpD.
* Oxaloacetate <=> L-Aspartate. L-Aspartate + 2-Oxoglutarate <=> Oxaloacetate + L-Glutamate (R00355, EC 2.6.1.1). Catalysed by aspartate aminotransferase: aatB, aatA.
* alpha-Isopropylmalate => (2R,3S)-3-Isopropylmalate. (2R,3S)-3-Isopropylmalate <=> alpha-Isopropylmalate (R10170, EC 4.2.1.33). Catalysed by 3-isopropylmalate/(R)-2-methylmalate dehydratase large subunit: leuC; 3-isopropylmalate/(R)-2-methylmalate dehydratase small subunit: leuD.
* (2R,3S)-3-Isopropylmalate => 4-Methyl-2-oxopentanoate. (2R,3S)-3-Isopropylmalate + NAD+ <=> 4-Methyl-2-oxopentanoate + CO2 + NADH + H+ (R10052, EC 1.1.1.85). Catalysed by 3-isopropylmalate dehydrogenase: leuB, BBta_2804.
* 4-Methyl-2-oxopentanoate <=> L-Leucine. L-Leucine + 2-Oxoglutarate <=> 4-Methyl-2-oxopentanoate + L-Glutamate (R01090, EC 2.6.1.42). Catalysed by branched-chain amino acid aminotransferase: BBta_0618, BBta_1739.
* 4-Methyl-2-oxopentanoate => 3-Methylbutanoyl-CoA. 4-Methyl-2-oxopentanoate + CoA + NAD+ <=> 3-Methylbutanoyl-CoA + CO2 + NADH + H+ (R01651, EC 1.2.1.25). Catalysed by dihydrolipoyl dehydrogenase: lpd, lpD.
* L-Alanine <=> Pyruvate. L-Alanine + Glyoxylate <=> Pyruvate + Glycine (R00369, EC 2.6.1.44, 2.6.1.-). Catalysed by alanine-glyoxylate transaminase / serine-glyoxylate transaminase / serine-pyruvate transaminase: BBta_0544, BBta_5728, BBta_5729; 2-aminoadipate transaminase: BBta_2449.
* 2-(2'-Methylthio)ethylmalic acid <=> 3-(2'-Methylthio)ethylmalic acid (R08620, EC 4.2.1.170). Catalysed by 3-isopropylmalate/(R)-2-methylmalate dehydratase large subunit: leuC.
* Links 2-Oxo-5-methylthiopentanoic acid and Homomethionine. 2-Oxo-5-methylthiopentanoic acid + L-Amino acid <=> Homomethionine + 2-Oxo acid (R08622, EC 2.6.1.-). Catalysed by branched-chain amino acid aminotransferase: BBta_0618, BBta_1739.
* 2-(3'-Methylthio)propylmalic acid <=> 3-(3'-Methylthio)propylmalic acid (R08624, EC 4.2.1.170). Catalysed by 3-isopropylmalate/(R)-2-methylmalate dehydratase large subunit: leuC.
* Links 2-Oxo-6-methylthiohexanoic acid and Dihomomethionine. 2-Oxo-6-methylthiohexanoic acid + L-Amino acid <=> Dihomomethionine + 2-Oxo acid (R08626, EC 2.6.1.-). Catalysed by branched-chain amino acid aminotransferase: BBta_0618, BBta_1739.
* 2-(4'-Methylthio)butylmalic acid <=> 3-(4'-Methylthio)butylmalic acid (R08628, EC 4.2.1.170). Catalysed by 3-isopropylmalate/(R)-2-methylmalate dehydratase large subunit: leuC.
* 2-(5'-Methylthio)pentylmalic acid <=> 3-(5'-Methylthio)pentylmalic acid (R08634, EC 4.2.1.170). Catalysed by 3-isopropylmalate/(R)-2-methylmalate dehydratase large subunit: leuC.
* 2-(6'-Methylthio)hexylmalic acid <=> 3-(6'-Methylthio)hexylmalic acid (R08641, EC 4.2.1.170). Catalysed by 3-isopropylmalate/(R)-2-methylmalate dehydratase large subunit: leuC.
* 2-(7'-Methylthio)heptylmalic acid <=> 3-(7'-Methylthio)heptylmalic acid (R08645, EC 4.2.1.170). Catalysed by 3-isopropylmalate/(R)-2-methylmalate dehydratase large subunit: leuC.

Modules complete in this genome:
* Valine/isoleucine biosynthesis, pyruvate => valine / 2-oxobutanoate => isoleucine (M00019)
* Ornithine biosynthesis, glutamate => ornithine (M00028)
* Citrate cycle, first carbon oxidation, oxaloacetate => 2-oxoglutarate (M00010)
* Citrate cycle, second carbon oxidation, 2-oxoglutarate => oxaloacetate (M00011)
* Leucine biosynthesis, 2-oxoisovalerate => 2-oxoisocaproate (M00432)
* Pyruvate oxidation, pyruvate => acetyl-CoA (M00307)
